AGORA2 Enterococcus faecium E1634: Thiamine metabolism
Organism: Enterococcus faecium E1634
5 reactions and 6 genes.

1. hydroxymethylpyrimidine kinase (ATP), EC 2.7.1.49
   4-Amino-5-hydroxymethyl-2-methylpyrimidine + ATP → 4-Amino-2-methyl-5-phosphomethylpyrimidine + ADP + H+  (cytosol)
   Genes: OIW_RS09580
   MetaNetX MNXR2985

2. phosphomethylpyrimidine kinase, EC 2.7.4.7
   4-Amino-2-methyl-5-phosphomethylpyrimidine + ATP → 2-Methyl-4-amino-5-hydroxymethylpyrimidine diphosphate + ADP  (cytosol)
   Genes: 1138910.3.783_18.peg
   MetaNetX MNXR69768

3. tRNA uracil 4-sulfurtransferase
   Adenylyl-[ThiS protein] + S-sulfanylcysteine-[IscS protein] + NADPH ⇌ AMP + HS-[IscS protein] + NADP+ + Thiocarboxy-[ThiS protein]  (cytosol)
   Genes: 1138910.3.2243_15.peg

4. thiazole phosphate synthesis
   ATP + L-cysteine + 1-deoxy-D-xylulose 5-phosphate + L-tyrosine → 4-Hydroxy-benzyl alcohol + 4-Methyl-5-(2-phosphoethyl)-thiazole + L-alanine + AMP + CO2 + H2O + H+ + Diphosphate  (cytosol)
   Genes: unknown genes and (OIW_RS16705 or OIW_RS14545) and unknown genes
   MetaNetX MNXR69971

5. Thiamin Pyrophosphokinase (Ec 2.7.6.2)
   ATP + Thiamin → AMP + H+ + Thiamine diphosphate  (cytosol)
   Genes: OIW_RS12565
   KEGG R00619; MetaNetX MNXR104886